One subsystem of SRR9222488.asm1 (Gibbons-Lab/2021_microbiome_course_data), a genome-scale metabolic model of an organism or community that the file does not name: 3 reactions and 1 gene.
The model file names no subsystems; reactions are grouped by the subsystem or pathway that their identifiers have in BiGG, VMH, KEGG or MetaCyc, so a group may be only a fragment of its pathway.

1. 2-dehydropantoate formaldehyde-lyase (3-methyl-2-oxobutanoate-forming), EC 2.1.2.11, 4.1.2.12
   2-Dehydropantoate <=> 3-Methyl-2-oxobutanoate + Formaldehyde  (cytosol)

2. ACPPD
   H2O + Holo[acp] => Apo[acp] + 2 H+ + Pantetheine 4'-phosphate  (cytosol)
   Genes: k79_94_25

3. HACPS
   Apo[acp] + Coenzyme A => Holo[acp] + Adenosine 3',5'-bisphosphate  (cytosol)

Subsystem: Pantothenate and CoA biosynthesis